One subsystem of AGORA2 Bacillus altitudinis S 1, a genome-scale metabolic model of Bacillus altitudinis S 1, version 2.01: 4 reactions and 2 genes.

1. arabinotriose arabinosidase, EC 3.2.1.55
   Arabinotriose + 2 H2O -> 3 L-arabinose  (extracellular space)
   Genes: Bacillus_altitudinis_S_1__.RAST.CDS.3583

2. a-galactosidase (melibiose), EC 3.2.1.22
   H2O + Melibiose -> D-Galactose + D-glucose  (cytosol)
   Genes: Bacillus_altitudinis_S_1__.RAST.CDS.3701

3. a-galactosidase (stachyose), EC 3.2.1.22
   H2O + Stachyose <-> D-Galactose + Raffinose  (cytosol)
   Genes: Bacillus_altitudinis_S_1__.RAST.CDS.3701

4. Raffinose galactohydrolase, EC 3.2.1.22
   H2O + Raffinose -> D-Galactose + Sucrose  (cytosol)
   Genes: Bacillus_altitudinis_S_1__.RAST.CDS.3701

Subsystem: Plant polysaccharide degradation